AGORA 1.03 Porphyromonas asaccharolytica DSM 20707: NAD metabolism
Organism: Porphyromonas asaccharolytica DSM 20707
22 reactions and 18 genes.

1. L-aspartate oxidase (ASPO1), EC 1.4.3.16, 1.4.3.2
   L-aspartate(1-) + H2O + O2 => Hydrogen peroxide + Ammonium + Oxaloacetate  (cytosol)
   Genes: g.3543.peg.485

2. L-aspartate oxidase (ASPO5), EC 1.5.99
   L-aspartate(1-) + Fumarate => H+ + Iminoaspartate + Succinate  (cytosol)

3. quinolinate synthase (QULNS), EC 2.5.1.72
   Dihydroxyacetone phosphate + Iminoaspartate => 2 H2O + phosphate + quinolinate(2-)  (cytosol)
   Genes: 879243.3.peg.256

4. Nicotinate-Nucleotide Diphosphorylase (Carboxylating) (NNDPR), EC 2.4.2.19
   2 H+ + 5-Phospho-alpha-D-ribose 1-diphosphate + quinolinate(2-) => CO2 + Nicotinate D-ribonucleotide + Diphosphate  (cytosol)
   Genes: 879243.3.peg.255

5. Nicotinate-Nucleotide Adenylyltransferase (NNATr), EC 2.7.7.1, 2.7.7.18
   ATP + H+ + Nicotinate D-ribonucleotide => Deamino-NAD+ + Diphosphate  (cytosol)
   Genes: 879243.3.peg.578

6. NAD synthase (nh3) (NADS1), EC 6.3.1.5, 6.3.5.1
   ATP + Deamino-NAD+ + Ammonium => AMP + H+ + NAD+ + Diphosphate  (cytosol)
   Genes: 879243.3.peg.24

7. NAD Synthase (Glutamine-Hydrolysing) (NADS2), EC 6.3.5.1
   ATP + Deamino-NAD+ + L-glutamine + H2O => AMP + L-glutamate(1-) + H+ + NAD+ + Diphosphate  (cytosol)
   Genes: g.3543.peg.758

8. Nicotinate-nucleotide dimethylbenzimidazole phosphoribosyltransferase (NNDMBRT), EC 2.4.2.21
   5,6-Dimethylbenzimidazole + Nicotinate D-ribonucleotide => N1-(5-Phospho-alpha-D-ribosyl)-5,6-dimethylbenzimidazole + H+ + Nicotinate  (cytosol)
   Genes: g.3543.peg.32

9. NAPRTase (NAPRT), EC 2.4.2.11
   H+ + Nicotinate + 5-Phospho-alpha-D-ribose 1-diphosphate => Nicotinate D-ribonucleotide + Diphosphate  (cytosol)

10. Nicotinate D-Ribonucleotide Phosphohydrolase (NT5C), EC 3.1.3.-, 3.1.3.5
   H2O + Nicotinate D-ribonucleotide => Nicotinate D-ribonucleoside + phosphate  (cytosol)
   Genes: g.3543.peg.325 or g.3543.peg.300

11. nucleotide phosphatase (NP1_r), EC 2.4.2.1
   H+ + Nicotinate + alpha-D-Ribose 1-phosphate <=> Nicotinate D-ribonucleoside + phosphate  (cytosol)
   Genes: g.3543.peg.799 or g.3543.peg.1055

12. L-aspartate oxidase (ASPO6), EC 1.4.3.16
   L-aspartate(1-) + O2 => Hydrogen peroxide + H+ + Iminoaspartate  (cytosol)
   Genes: g.3543.peg.485

13. L-aspartate oxidase (ASPO7)
   L-aspartate(1-) + FMN => Reduced FMN + H+ + Iminoaspartate  (cytosol)
   Genes: 879243.3.peg.254

14. NAD Kinase (NADK), EC 2.7.1.23
   ATP + NAD+ => ADP + H+ + NADP+  (cytosol)
   Genes: g.3543.peg.1023

15. NAD kinase (dTTP) (NADK2), EC 2.7.1.23
   dTTP + NAD+ => dTDP + H+ + NADP+  (cytosol)
   Genes: g.3543.peg.1023

16. NAD Nucleosidase (NADN), EC 3.2.2.5, 3.2.2.6, 3.5.1.-
   H2O + NAD+ => ADPribose + H+ + Nicotinamide  (cytosol)

17. nicotinamidase (NNAM), EC 3.5.1.19
   H2O + Nicotinamide => Nicotinate + Ammonium  (cytosol)

18. Purine-Nucleoside Phosphorylase (PNP), EC 2.4.2, 2.4.2.1
   phosphate + N-Ribosylnicotinamide <=> H+ + Nicotinamide + alpha-D-Ribose 1-phosphate  (cytosol)
   Genes: g.3543.peg.1055 or g.3543.peg.799

19. nicotinamide-nucleotide adenylyltransferase (NMNAT), EC 2.7.7.1, 2.7.7.18
   ATP + H+ + NMN => NAD+ + Diphosphate  (cytosol)
   Genes: g.3543.peg.1115

20. NMN phosphatase (NMNPH)
   ADP + H+ + NMN => ATP + N-Ribosylnicotinamide  (cytosol)
   Genes: g.3543.peg.460

21. NAD(P) transhydrogenase (B-specific) (THD1)
   NAD+ + NADPH <=> NADH + NADP+  (cytosol)
   Genes: (g.3543.peg.1025 or g.3543.peg.1087) or g.3543.peg.1517

22. NAD(P) transhydrogenase (THD2), EC 1.6.1.1
   2 H+ [extracellular space] + NADH [cytosol] + NADP+ [cytosol] => 2 H+ [cytosol] + NAD+ [cytosol] + NADPH [cytosol]
   Genes: g.3543.peg.1517 and (g.3543.peg.1025 or g.3543.peg.1087)

Genes: g.3543.peg.485, 879243.3.peg.254, g.3543.peg.1023, 879243.3.peg.24, g.3543.peg.758, g.3543.peg.1115, g.3543.peg.460, 879243.3.peg.578, g.3543.peg.32, 879243.3.peg.255, g.3543.peg.799, g.3543.peg.1055, g.3543.peg.325, g.3543.peg.300, 879243.3.peg.256, g.3543.peg.1025, g.3543.peg.1087, g.3543.peg.1517